One subsystem of Achromobacter xylosoxidans GCA_008631215.1 (cristalzucsd/Achromobacter_xylosoxidans), a genome-scale metabolic model of Achromobacter xylosoxidans: 8 reactions and 2 genes.
The model file names no subsystems; reactions are grouped by the subsystem or pathway that their identifiers have in BiGG, VMH, KEGG or MetaCyc, so a group may be only a fragment of its pathway.

1. NADH hydratase
   H2O + Nicotinamide adenine dinucleotide - reduced => (R)-NADHX  (cytoplasm)
   Genes: G_KAA5920347__46__1

2. NADHX epimerase
   Adenosine 5'-(3-{5-[(2S)-5-carbamoyl-2-hydroxy-3,4-dihydropyridin-1-yl]-5-deoxy-?-D-ribofuranosyl} dihydrogen diphosphate) <=> (R)-NADHX  (cytoplasm)
   Genes: G_KAA5919308__46__1

3. NADPH hydratase
   H2O + Nicotinamide adenine dinucleotide phosphate - reduced => (R)-NADPHX  (cytoplasm)
   Genes: G_KAA5920347__46__1

4. NADPHX epimerase
   (R)-NADPHX <=> (S)-NADPHX  (cytoplasm)
   Genes: G_KAA5919308__46__1

5. NADPHX dehydratase
   ADP + (S)-NADPHX => H+ + Phosphate + Nicotinamide adenine dinucleotide phosphate - reduced + AMP  (cytoplasm)
   Genes: G_KAA5919308__46__1

6. NADPH hydratase
   H2O + Nicotinamide adenine dinucleotide phosphate - reduced => (S)-NADPHX  (cytoplasm)
   Genes: G_KAA5920347__46__1

7. NADH hydratase
   H2O + Nicotinamide adenine dinucleotide - reduced => Adenosine 5'-(3-{5-[(2S)-5-carbamoyl-2-hydroxy-3,4-dihydropyridin-1-yl]-5-deoxy-?-D-ribofuranosyl} dihydrogen diphosphate)  (cytoplasm)
   Genes: G_KAA5920347__46__1

8. NADHX dehydratase
   ADP + Adenosine 5'-(3-{5-[(2S)-5-carbamoyl-2-hydroxy-3,4-dihydropyridin-1-yl]-5-deoxy-?-D-ribofuranosyl} dihydrogen diphosphate) => H+ + Phosphate + Nicotinamide adenine dinucleotide - reduced + AMP  (cytoplasm)
   Genes: G_KAA5919308__46__1

Subsystem: Metabolite Repair